A KEGG organism pathway
Organism: Carassius gibelio (silver crucian carp) (Eukaryotes > Animals > Fishes > Cypriniformes)
Genes are placed on KEGG's reference pathway by orthology. The organism may not use every step.

Reaction sequence 1
1. Glycine => 5-Aminolevulinate. Succinyl-CoA + Glycine <=> 5-Aminolevulinate + CoA + CO2 (R00830, EC 2.3.1.37). Catalysed by 5-aminolevulinate synthase: 127963004, alas1 (127968282), 128018730, 128022695.
2. 5-Aminolevulinate => Porphobilinogen. 2 5-Aminolevulinate <=> Porphobilinogen + 2 H2O (R00036, EC 4.2.1.24). Catalysed by porphobilinogen synthase: 127958704, 127958705, alad (127989278).
3. Porphobilinogen => Hydroxymethylbilane. 4 Porphobilinogen + H2O <=> Hydroxymethylbilane + 4 Ammonia (R00084, EC 2.5.1.61). Catalysed by hydroxymethylbilane synthase: hmbsa (127957693), hmbsb (127972470), 128028557.
4. Hydroxymethylbilane => Uroporphyrinogen III. Hydroxymethylbilane <=> Uroporphyrinogen III + H2O (R03165, EC 4.2.1.75). Catalysed by uroporphyrinogen-III synthase: uros (127969568).
5. Uroporphyrinogen III => Coproporphyrinogen III. Uroporphyrinogen III <=> Coproporphyrinogen III + 4 CO2 (R03197, EC 4.1.1.37). Catalysed by uroporphyrinogen decarboxylase: 127951587, 128029307.
6. Coproporphyrinogen III => Protoporphyrinogen IX. Coproporphyrinogen III + Oxygen <=> Protoporphyrinogen IX + 2 CO2 + 2 H2O (R03220, EC 1.3.3.3). Catalysed by coproporphyrinogen III oxidase: cpox (127963061), 128018793.
7. Protoporphyrinogen IX => Protoporphyrin. Protoporphyrinogen IX + 3 Oxygen <=> Protoporphyrin + 3 Hydrogen peroxide (R03222, EC 1.3.3.4). Catalysed by protoporphyrinogen/coproporphyrinogen III oxidase: 128030411.
8. Protoporphyrin => Heme. Protoporphyrin + Fe2+ <=> Heme + 2 H+ (R00310, EC 4.98.1.1). Catalysed by protoporphyrin/coproporphyrin ferrochelatase: fech (127986084).

Reaction sequence 2 (genes listed for only part of it)
1. 4-Hydroxybenzoate + all-trans-Polyprenyl diphosphate => 4-Hydroxy-3-polyprenylbenzoate. all-trans-Polyprenyl diphosphate + 4-Hydroxybenzoate <=> 4-Hydroxy-3-polyprenylbenzoate + Diphosphate (R05000, EC 2.5.1.39). Catalysed by 4-hydroxybenzoate polyprenyltransferase: 127957171, 127997795.
2. 4-Hydroxy-3-polyprenylbenzoate => 3,4-Dihydroxy-5-polyprenylbenzoate. 4-Hydroxy-3-polyprenylbenzoate + 2 Reduced [2Fe-2S] ferredoxin + Oxygen + 2 H+ <=> 3,4-Dihydroxy-5-polyprenylbenzoate + 2 Oxidized [2Fe-2S] ferredoxin + H2O (R08770, EC 1.14.15.45). Catalysed by 4-hydroxy-3-polyprenylbenzoate 5-hydroxylase / 2-methoxy-6-polyprenylphenol 4-hydroxylase: 127933497, coq6 (127976698).
3. 3,4-Dihydroxy-5-polyprenylbenzoate => 3-Methoxy-4-hydroxy-5-polyprenylbenzoate. 3,4-Dihydroxy-5-polyprenylbenzoate + S-Adenosyl-L-methionine <=> 3-Methoxy-4-hydroxy-5-polyprenylbenzoate + S-Adenosyl-L-homocysteine (R08771, EC 2.1.1.114). Catalysed by polyprenyldihydroxybenzoate methyltransferase / 3-demethylubiquinol 3-O-methyltransferase: 127974754, coq3 (128030553).
4. 3-Methoxy-4-hydroxy-5-polyprenylbenzoate => 2-Polyprenyl-6-methoxyphenol. 3-Methoxy-4-hydroxy-5-polyprenylbenzoate <=> 2-Polyprenyl-6-methoxyphenol + CO2 (R08772, EC 4.1.1.130). Catalysed by 4-hydroxy-3-methoxy-5-polyprenylbenzoate decarboxylase: 128025817.
5. 2-Polyprenyl-6-methoxyphenol => 2-Methoxy-6-all-trans-polyprenyl-1,4-benzoquinol. 2-Polyprenyl-6-methoxyphenol + 2 Reduced [2Fe-2S] ferredoxin + Oxygen + 2 H+ <=> 2-Methoxy-6-all-trans-polyprenyl-1,4-benzoquinol + 2 Oxidized [2Fe-2S] ferredoxin + H2O (R13426, EC 1.14.15.46). Catalysed by 4-hydroxy-3-polyprenylbenzoate 5-hydroxylase / 2-methoxy-6-polyprenylphenol 4-hydroxylase: 127933497, coq6.
6. 2-Methoxy-6-all-trans-polyprenyl-1,4-benzoquinol => 5-Methoxy-2-methyl-3-(all-trans-polyprenyl)benzene-1,4-diol. S-Adenosyl-L-methionine + 2-Methoxy-6-all-trans-polyprenyl-1,4-benzoquinol <=> S-Adenosyl-L-homocysteine + 5-Methoxy-2-methyl-3-(all-trans-polyprenyl)benzene-1,4-diol (R09737, EC 2.1.1.201). Catalysed by 2-methoxy-6-polyprenyl-1,4-benzoquinol methylase: coq5 (128013547).
7. 5-Methoxy-2-methyl-3-(all-trans-polyprenyl)benzene-1,4-diol => 2-Polyprenyl-3-methyl-6-methoxy-1,4-benzoquinone. Reaction R13456. No gene is listed for this step.
8. 2-Polyprenyl-3-methyl-6-methoxy-1,4-benzoquinone => 2-Polyprenyl-3-methyl-5-hydroxy-6-methoxy-1,4-benzoquinone. Reaction R13408. No gene is listed for this step.
9. 2-Polyprenyl-3-methyl-5-hydroxy-6-methoxy-1,4-benzoquinone => Ubiquinone. 2-Polyprenyl-3-methyl-5-hydroxy-6-methoxy-1,4-benzoquinone + S-Adenosyl-L-methionine <=> Ubiquinone + S-Adenosyl-L-homocysteine (R08781, EC 2.1.1.64). Catalysed by polyprenyldihydroxybenzoate methyltransferase / 3-demethylubiquinol 3-O-methyltransferase: 127974754, coq3.

Reaction sequence 3
1. IMP => N6-(1,2-Dicarboxyethyl)-AMP. GTP + IMP + L-Aspartate <=> GDP + Orthophosphate + N6-(1,2-Dicarboxyethyl)-AMP (R01135, EC 6.3.4.4). Catalysed by adenylosuccinate synthase: 127933143, 127938973, 127942089, 127970744, adss1 (127976561), 127986234, 128026324.
2. N6-(1,2-Dicarboxyethyl)-AMP => AMP. N6-(1,2-Dicarboxyethyl)-AMP <=> Fumarate + AMP (R01083, EC 4.3.2.2). Catalysed by adenylosuccinate lyase: 127946227, adsl (127953555).
3. AMP => ADP. ATP + AMP <=> 2 ADP (R00127, EC 2.7.4.3). Catalysed by adenylate kinase: ak2 (127935720), 127951693, 127957244, ak5l (127957310), ak4 (127960128), ak7b (127976363), 127978528, 127978603, 127988727, 127989506, ak8 (128008726), 128015619, 128025844; adenylate kinase: ak6 (127958540), 128010458; adenylate/nucleoside-diphosphate kinase: ak9 (127983354). Alternatively: Nucleoside triphosphate + AMP <=> NDP + ADP (R00333, EC 2.7.4.10). Catalysed by nucleoside-triphosphate--adenylate kinase: 127966313, ak3 (128021532).
4. ADP => ATP. ATP + NDP <=> ADP + Nucleoside triphosphate (R00331, EC 2.7.4.6). Catalysed by nucleoside-diphosphate kinase: 127934901, 127938066, 127947691, nme4 (127951800), nme3 (127953604), 127955031, 127969159, nme6 (127983364), 128015587, 128025218; adenylate/nucleoside-diphosphate kinase: ak9.

Reaction sequence 4
1. UMP <=> UDP. ATP + UMP <=> ADP + UDP (R00158, EC 2.7.4.14). Catalysed by UMP-CMP kinase: cmpk1 (127951582), 128025432; UMP-CMP kinase 2, mitochondrial: 127933326, 127976379.
2. UDP <=> UTP. ATP + UDP <=> ADP + UTP (R00156, EC 2.7.4.6). Catalysed by nucleoside-diphosphate kinase: 127934901, 127938066, 127947691, nme4, nme3, 127955031, 127969159, nme6, 128015587, 128025218; adenylate/nucleoside-diphosphate kinase: ak9.
3. UTP => CTP. ATP + UTP + Ammonia <=> ADP + Orthophosphate + CTP (R00571, EC 6.3.4.2). Catalysed by CTP synthase: 127935790, 127974398, 127979272, 128030515. Alternatively: ATP + UTP + L-Glutamine + H2O <=> ADP + Orthophosphate + CTP + L-Glutamate (R00573, EC 6.3.4.2). Catalysed by CTP synthase: 127935790, 127974398, 127979272, 128030515.
4. CTP <=> CDP. ATP + CDP <=> ADP + CTP (R00570, EC 2.7.4.6). Catalysed by nucleoside-diphosphate kinase: 127934901, 127938066, 127947691, nme4, nme3, 127955031, 127969159, nme6, 128015587, 128025218; adenylate/nucleoside-diphosphate kinase: ak9.

Reaction sequence 5
1. Tetrahydrofolate => 5,10-Methylenetetrahydrofolate. 5,10-Methylenetetrahydrofolate + Glycine + H2O <=> Tetrahydrofolate + L-Serine (R00945, EC 2.1.2.1). Catalysed by glycine hydroxymethyltransferase: 127951928, shmt1 (127952410), 127959188, 128016079.
2. 5,10-Methylenetetrahydrofolate <=> 5,10-Methenyltetrahydrofolate. 5,10-Methylenetetrahydrofolate + NADP+ <=> 5,10-Methenyltetrahydrofolate + NADPH (R01220, EC 1.5.1.5). Catalysed by methylenetetrahydrofolate dehydrogenase (NADP+) / methenyltetrahydrofolate cyclohydrolase / formyltetrahydrofolate synthetase: 127938889, mthfd1b (127975842). Alternatively: 5,10-Methylenetetrahydrofolate + NAD+ <=> 5,10-Methenyltetrahydrofolate + NADH (R01218, EC 1.5.1.15). Catalysed by methylenetetrahydrofolate dehydrogenase(NAD+) / 5,10-methenyltetrahydrofolate cyclohydrolase: mthfd2 (127957224), mthfd2l (127963046), 127990259, 128018498.
3. 5,10-Methenyltetrahydrofolate <=> 10-Formyltetrahydrofolate. 5,10-Methenyltetrahydrofolate + H2O <=> 10-Formyltetrahydrofolate + H+ (R01655, EC 3.5.4.9). Catalysed by methylenetetrahydrofolate dehydrogenase (NADP+) / methenyltetrahydrofolate cyclohydrolase / formyltetrahydrofolate synthetase: 127938889, mthfd1b; methylenetetrahydrofolate dehydrogenase(NAD+) / 5,10-methenyltetrahydrofolate cyclohydrolase: mthfd2, mthfd2l, 127990259, 128018498.
4. 10-Formyltetrahydrofolate => Tetrahydrofolate. Tetrahydrofolate + Formate + ATP <=> ADP + Orthophosphate + 10-Formyltetrahydrofolate (R00943, EC 6.3.4.3). Catalysed by methylenetetrahydrofolate dehydrogenase (NADP+) / methenyltetrahydrofolate cyclohydrolase / formyltetrahydrofolate synthetase: 127938889, mthfd1b; monofunctional C1-tetrahydrofolate synthase, mitochondrial: mthfd1l (127938841), 127983618.

Reaction sequence 6
1. Pantothenate => D-4'-Phosphopantothenate. ATP + Pantothenate <=> ADP + D-4'-Phosphopantothenate (R03018, EC 2.7.1.33). Catalysed by type II pantothenate kinase: 127933390, pank1b (127969196), pank1a (127975791), 128025107, pank2 (128026377).
2. D-4'-Phosphopantothenate => (R)-4'-Phosphopantothenoyl-L-cysteine. ATP + D-4'-Phosphopantothenate + L-Cysteine <=> AMP + Diphosphate + (R)-4'-Phosphopantothenoyl-L-cysteine (R04230, EC 6.3.2.51). Catalysed by phosphopantothenate---cysteine ligase (ATP): ppcs (127968544), 128022283.
3. (R)-4'-Phosphopantothenoyl-L-cysteine => Pantetheine 4'-phosphate. (R)-4'-Phosphopantothenoyl-L-cysteine <=> Pantetheine 4'-phosphate + CO2 (R03269, EC 4.1.1.36). Catalysed by phosphopantothenoylcysteine decarboxylase: 127934308, 127976938.
4. Pantetheine 4'-phosphate => Dephospho-CoA. ATP + Pantetheine 4'-phosphate <=> Diphosphate + Dephospho-CoA (R03035, EC 2.7.7.3). Catalysed by phosphopantetheine adenylyltransferase / dephospho-CoA kinase: 127945930, coasy (128013248).
5. Dephospho-CoA => CoA. ATP + Dephospho-CoA <=> ADP + CoA (R00130, EC 2.7.1.24). Catalysed by dephospho-CoA kinase: dcakd (128012846); phosphopantetheine adenylyltransferase / dephospho-CoA kinase: 127945930, coasy.

Reaction sequence 7
1. GTP => (8S)-3',8-Cyclo-7,8-dihydroguanosine 5'-triphosphate. GTP + S-Adenosyl-L-methionine + Reduced acceptor <=> (8S)-3',8-Cyclo-7,8-dihydroguanosine 5'-triphosphate + 5'-Deoxyadenosine + L-Methionine + Acceptor (R09394, EC 4.1.99.22). Catalysed by GTP 3',8-cyclase / cyclic pyranopterin monophosphate synthase: 127975844, 128031682.
2. (8S)-3',8-Cyclo-7,8-dihydroguanosine 5'-triphosphate => Precursor Z. (8S)-3',8-Cyclo-7,8-dihydroguanosine 5'-triphosphate + H2O <=> Precursor Z + Diphosphate (R11372, EC 4.6.1.17). Catalysed by GTP 3',8-cyclase / cyclic pyranopterin monophosphate synthase: 127975844, 128031682.
3. Precursor Z => Molybdopterin. Precursor Z + 2 Thiocarboxy-[sulfur-carrier protein] <=> Molybdopterin + 2 Sulfur-carrier protein (R09395, EC 2.8.1.12). Catalysed by molybdopterin synthase catalytic subunit: 127966650.
4. Molybdopterin => Adenylated molybdopterin. ATP + Molybdopterin <=> Diphosphate + Adenylated molybdopterin (R09726, EC 2.7.7.75). Catalysed by gephyrin: 127933455, 127938043, 127976368, 127983414.
5. Adenylated molybdopterin => Molybdoenzyme molybdenum cofactor. Adenylated molybdopterin + Molybdate <=> Molybdoenzyme molybdenum cofactor + AMP + H2O (R09735, EC 2.10.1.1). Catalysed by gephyrin: 127933455, 127938043, 127976368, 127983414.

Reaction sequence 8
1. Octanoyl-[acp] => [Glycine cleavage system H]-N6-octanoyl-L-lysine. Octanoyl-[acp] + Glycine cleavage system H <=> [Glycine cleavage system H]-N6-octanoyl-L-lysine + Acyl-carrier protein (R12428, EC 2.3.1.181). Catalysed by lipoyl(octanoyl) transferase 2: 128028730.
2. [Glycine cleavage system H]-N6-octanoyl-L-lysine => Dihydrolipoylprotein. [Glycine cleavage system H]-N6-octanoyl-L-lysine + [Fe-S] cluster scaffold protein carrying a [4Fe-4S]2+ cluster + 2 S-Adenosyl-L-methionine + 2 Reduced [2Fe-2S] ferredoxin + 8 H+ <=> Dihydrolipoylprotein + [Fe-S] cluster scaffold protein + 2 Hydrogen sulfide + 4 Fe2+ + 2 L-Methionine + 2 5'-Deoxyadenosine + 2 Oxidized [2Fe-2S] ferredoxin (R12424, EC 2.8.1.8). Catalysed by lipoyl synthase: 127956775.
3. Dihydrolipoylprotein => Enzyme N6-(dihydrolipoyl)lysine. Dihydrolipoylprotein + Lipoyl-carrier protein E2 <=> Glycine cleavage system H + Enzyme N6-(dihydrolipoyl)lysine (R12432, EC 2.3.1.204). Catalysed by lipoyltransferase 1: 128018758.

Reaction sequence 9
1. L-Glutamate => gamma-L-Glutamyl-L-cysteine. ATP + L-Glutamate + L-Cysteine <=> ADP + Orthophosphate + gamma-L-Glutamyl-L-cysteine (R00894, EC 6.3.2.2). Catalysed by glutamate---cysteine ligase catalytic subunit: gclc (127970321), 128026724; glutamate---cysteine ligase regulatory subunit: gclm (127963648), 128018849.
2. gamma-L-Glutamyl-L-cysteine => Glutathione. ATP + gamma-L-Glutamyl-L-cysteine + Glycine <=> ADP + Orthophosphate + Glutathione (R00497, EC 6.3.2.3). Catalysed by glutathione synthase: gss (127944445).

Reaction sequence 10 (genes listed for only part of it)
1. L-Tryptophan => L-Formylkynurenine. L-Tryptophan + Oxygen <=> L-Formylkynurenine (R00678, EC 1.13.11.11, 1.13.11.52). Catalysed by tryptophan 2,3-dioxygenase: 127971841, tdo2b (128022174), 128027158; indoleamine 2,3-dioxygenase: 127962849, 128018248.
2. L-Formylkynurenine => L-Kynurenine. L-Formylkynurenine + H2O <=> Formate + L-Kynurenine (R01959, EC 3.5.1.9). Catalysed by arylformamidase: 127934346, afmid (127967715).
3. L-Kynurenine => 3-Hydroxy-L-kynurenine. L-Kynurenine + Oxygen + NADPH + H+ <=> 3-Hydroxy-L-kynurenine + NADP+ + H2O (R01960, EC 1.14.13.9). Catalysed by kynurenine 3-monooxygenase: 127970243.
4. 3-Hydroxy-L-kynurenine => 3-Hydroxyanthranilate. 3-Hydroxy-L-kynurenine + H2O <=> 3-Hydroxyanthranilate + L-Alanine (R02668, EC 3.7.1.3). Catalysed by kynureninase: kynu (128015282).
5. 3-Hydroxyanthranilate => 2-Amino-3-carboxymuconate semialdehyde. 3-Hydroxyanthranilate + Oxygen <=> 2-Amino-3-carboxymuconate semialdehyde (R02665, EC 1.13.11.6). Catalysed by 3-hydroxyanthranilate 3,4-dioxygenase: 127970736, haao (128026469).
6. 2-Amino-3-carboxymuconate semialdehyde => Quinolinate. Quinolinate + H2O <=> 2-Amino-3-carboxymuconate semialdehyde (R04293). Non-enzymatic.
7. Quinolinate => Nicotinate D-ribonucleotide. Reaction R03348. No gene is listed for this step.
8. Nicotinate D-ribonucleotide => Deamino-NAD+. ATP + Nicotinate D-ribonucleotide <=> Diphosphate + Deamino-NAD+ (R03005, EC 2.7.7.1, 2.7.7.18). Catalysed by nicotinamide mononucleotide adenylyltransferase: nmnat3 (127933566), 127951244, nmnat1 (128011352), 128031050.
9. Deamino-NAD+ => NAD+. ATP + Deamino-NAD+ + L-Glutamine + H2O <=> AMP + Diphosphate + NAD+ + L-Glutamate (R00257, EC 6.3.5.1). Catalysed by NAD+ synthase (glutamine-hydrolysing): nadsyn1 (127961996).

Reaction sequence 11 (genes listed for only part of it)
1. D-Glucose 1-phosphate => UDP-glucose. UTP + D-Glucose 1-phosphate <=> Diphosphate + UDP-glucose (R00289, EC 2.7.7.9). Catalysed by UTP--glucose-1-phosphate uridylyltransferase: 127933404, ugp2a (127949012), ugp2b (127976412), 128020909.
2. UDP-glucose => UDP-glucuronate. UDP-glucose + H2O + 2 NAD+ <=> UDP-glucuronate + 2 NADH + 2 H+ (R00286, EC 1.1.1.22). Catalysed by UDPglucose 6-dehydrogenase: 127949619, 127956693.
3. UDP-glucuronate => beta-D-Glucuronoside. UDP-glucuronate + ROH <=> UDP + beta-D-Glucuronoside (R01383, EC 2.4.1.17). Catalysed by glucuronosyltransferase: ugt5f1 (127934383), 127945932, 127946746, 127948591, 127948593, ugt2b6 (127957849), 127958781, 127961342, ugt5e1 (127963576), 127965067, ugt5d1 (127966413), 127968247, 127968249, 127983785, 127990013, 127990069, 127990085, 128014293, 128014294, 128014523, ugt5g1 (128017171), 128018871, 128019681, ugt5g2 (128021231), 128022217.
4. beta-D-Glucuronoside => D-Glucuronate. H2O + beta-D-Glucuronoside <=> D-Glucuronate + Alcohol (R01478, EC 3.2.1.31). Catalysed by beta-glucuronidase: gusb (127958053), 128014904.
5. D-Glucuronate => L-Gulonate. L-Gulonate + NADP+ <=> D-Glucuronate + NADPH + H+ (R01481, EC 1.1.1.2). Catalysed by alcohol dehydrogenase (NADP+): 127959817, akr1a1a (128001867), 128015655.
6. L-Gulonate => L-Gulono-1,4-lactone. L-Gulono-1,4-lactone + H2O <=> L-Gulonate (R02933, EC 3.1.1.17). Catalysed by gluconolactonase: rgn (127960272), 128016152.
7. L-Gulono-1,4-lactone => Ascorbate. Reaction R03184 then R00647 or R10053. No gene is listed for this step.

Reaction sequence 12
1. L-Glutamine => Carbamoyl phosphate. 2 ATP + L-Glutamine + HCO3- + H2O <=> 2 ADP + Orthophosphate + L-Glutamate + Carbamoyl phosphate (R00575, EC 6.3.5.5). Catalysed by carbamoyl-phosphate synthase / aspartate carbamoyltransferase / dihydroorotase: 127938155, cad (127984107).
2. Carbamoyl phosphate => N-Carbamoyl-L-aspartate. Carbamoyl phosphate + L-Aspartate <=> Orthophosphate + N-Carbamoyl-L-aspartate (R01397, EC 2.1.3.2). Catalysed by carbamoyl-phosphate synthase / aspartate carbamoyltransferase / dihydroorotase: 127938155, cad.
3. N-Carbamoyl-L-aspartate => (S)-Dihydroorotate. (S)-Dihydroorotate + H2O <=> N-Carbamoyl-L-aspartate (R01993, EC 3.5.2.3). Catalysed by carbamoyl-phosphate synthase / aspartate carbamoyltransferase / dihydroorotase: 127938155, cad.
4. (S)-Dihydroorotate => Orotate. (S)-Dihydroorotate + Quinone <=> Orotate + Hydroquinone (R01868, EC 1.3.5.2). Catalysed by dihydroorotate dehydrogenase: dhodh (127961521).
5. Orotate + 5-Phospho-alpha-D-ribose 1-diphosphate => Orotidine 5'-phosphate. Orotidine 5'-phosphate + Diphosphate <=> Orotate + 5-Phospho-alpha-D-ribose 1-diphosphate (R01870, EC 2.4.2.10). Catalysed by uridine monophosphate synthetase: umps (127964456), 128019661.
6. Orotidine 5'-phosphate => UMP. Orotidine 5'-phosphate <=> UMP + CO2 (R00965, EC 4.1.1.23). Catalysed by uridine monophosphate synthetase: umps, 128019661.

Reaction sequence 13 (genes listed for only part of it)
1. L-Glutamyl-tRNA(Glu) => (S)-4-Amino-5-oxopentanoate. Reaction R04109. No gene is listed for this step.
2. (S)-4-Amino-5-oxopentanoate => 5-Aminolevulinate. Reaction R02272. No gene is listed for this step.
3. 5-Aminolevulinate => Porphobilinogen. Reaction R00036 (127958704, 127958705, alad), as in step 2 of reaction sequence 1.
4. Porphobilinogen => Hydroxymethylbilane. Reaction R00084 (hmbsa, hmbsb, 128028557), as in step 3 of reaction sequence 1.
5. Hydroxymethylbilane => Uroporphyrinogen III. Reaction R03165 (uros), as in step 4 of reaction sequence 1.
6. Uroporphyrinogen III => Coproporphyrinogen III. Reaction R03197 (127951587, 128029307), as in step 5 of reaction sequence 1.
7. Coproporphyrinogen III => Coproporphyrin III. Coproporphyrinogen III + 3 Oxygen <=> Coproporphyrin III + 3 Hydrogen peroxide (R04178, EC 1.3.3.15). Catalysed by protoporphyrinogen/coproporphyrinogen III oxidase: 128030411.
8. Coproporphyrin III => Fe-coproporphyrin III. Fe-coproporphyrin III + 2 H+ <=> Coproporphyrin III + Fe2+ (R11329, EC 4.99.1.9). Catalysed by protoporphyrin/coproporphyrin ferrochelatase: fech.
9. Fe-coproporphyrin III => Heme. Reaction R11522. No gene is listed for this step.

Reaction sequence 14 (genes listed for only part of it)
1. L-Aspartate => Iminoaspartate. L-Aspartate + NAD+ <=> Iminoaspartate + NADH + H+ (R07410, EC 1.4.1.21). Catalysed by aspartate dehydrogenase: aspdh (127952804). Alternatively: L-Aspartate + NADP+ <=> Iminoaspartate + NADPH + H+ (R07407, EC 1.4.1.21). Catalysed by aspartate dehydrogenase: aspdh.
2. Iminoaspartate => Quinolinate. Reaction R04292. No gene is listed for this step.
3. Quinolinate => Nicotinate D-ribonucleotide. Reaction R03348. No gene is listed for this step.
4. Nicotinate D-ribonucleotide => Deamino-NAD+. Reaction R03005 (nmnat3, 127951244, nmnat1, 128031050), as in step 8 of reaction sequence 10.
5. Deamino-NAD+ => NAD+. Reaction R00257 (nadsyn1), as in step 9 of reaction sequence 10.

Reaction sequence 15
1. Octanoyl-[acp] => [Lipoyl-carrier protein E2]-N6-octanoyl-L-lysine. Octanoyl-[acp] + Lipoyl-carrier protein E2 <=> [Lipoyl-carrier protein E2]-N6-octanoyl-L-lysine + Acyl-carrier protein (R12427, EC 2.3.1.181). Catalysed by lipoyltransferase 1: 128018758.
2. [Lipoyl-carrier protein E2]-N6-octanoyl-L-lysine => Enzyme N6-(dihydrolipoyl)lysine. [Lipoyl-carrier protein E2]-N6-octanoyl-L-lysine + [Fe-S] cluster scaffold protein carrying a [4Fe-4S]2+ cluster + 2 S-Adenosyl-L-methionine + 2 Reduced [2Fe-2S] ferredoxin + 8 H+ <=> Enzyme N6-(dihydrolipoyl)lysine + [Fe-S] cluster scaffold protein + 2 Hydrogen sulfide + 4 Fe2+ + 2 L-Methionine + 2 5'-Deoxyadenosine + 2 Oxidized [2Fe-2S] ferredoxin (R12423, EC 2.8.1.8). Catalysed by lipoyl synthase: 127956775.
3. From the substrate of step 1: Octanoyl-[acp] => [Glycine cleavage system H]-N6-octanoyl-L-lysine. Reaction R12428 (128028730), as in step 1 of reaction sequence 8.
4. [Glycine cleavage system H]-N6-octanoyl-L-lysine => Dihydrolipoylprotein. Reaction R12424 (127956775), as in step 2 of reaction sequence 8.

Further reactions
* L-Glutamate => L-Glutamyl-tRNA(Glu). tRNA(Glu) + L-Glutamate + ATP <=> L-Glutamyl-tRNA(Glu) + Diphosphate + AMP (R05578, EC 6.1.1.17). Catalysed by glutamyl-tRNA synthetase: ears2 (127949469); bifunctional glutamyl/prolyl-tRNA synthetase: eprs1 (127975996).
* Malonyl-[acp] methyl ester => 3-Ketoglutaryl-[acp] methyl ester. Malonyl-[acp] methyl ester + Malonyl-[acyl-carrier protein] <=> 3-Ketoglutaryl-[acp] methyl ester + CO2 + Acyl-carrier protein (R10115, EC 2.3.1.179). Catalysed by 3-oxoacyl-[acyl-carrier-protein] synthase II: 127935313, 127979144, 128012039.
* Glutaryl-[acp] methyl ester => 3-Ketopimeloyl-[acp] methyl ester. Glutaryl-[acp] methyl ester + Malonyl-[acyl-carrier protein] <=> 3-Ketopimeloyl-[acp] methyl ester + CO2 + Acyl-carrier protein (R10119, EC 2.3.1.179). Catalysed by 3-oxoacyl-[acyl-carrier-protein] synthase II: 127935313, 127979144, 128012039.
* Riboflavin => FMN. ATP + Riboflavin <=> ADP + FMN (R00549, EC 2.7.1.26). Catalysed by riboflavin kinase: 127963320, 128018348.
* FMN => FAD. ATP + FMN <=> Diphosphate + FAD (R00161, EC 2.7.7.2). Catalysed by FAD synthetase: flad1 (127975201), 128031162.
* 5-Methoxy-2-methyl-3-(all-trans-polyprenyl)benzene-1,4-diol => 3-Demethylubiquinol. 5-Methoxy-2-methyl-3-(all-trans-polyprenyl)benzene-1,4-diol + Reduced acceptor + Oxygen <=> 3-Demethylubiquinol + Acceptor + H2O (R12067, EC 1.14.99.60). Catalysed by 3-demethoxyubiquinol 3-hydroxylase: 127953679, coq7 (127959884).
* Cob(II)yrinate a,c diamide => Adenosyl cobyrinate a,c diamide. 2 ATP + 2 Cob(II)yrinate a,c diamide + [Reduced NADPH---hemoprotein reductase] <=> 2 Triphosphate + 2 Adenosyl cobyrinate a,c diamide + [Oxidized NADPH---hemoprotein reductase] (R12184, EC 2.5.1.17). Catalysed by cob(I)alamin adenosyltransferase: mmab (128013238).
* D-Fructose 6-phosphate => D-Mannose 6-phosphate. D-Mannose 6-phosphate <=> D-Fructose 6-phosphate (R00772, EC 5.3.1.8). Catalysed by mannose-6-phosphate isomerase: mpi (128014554).
* D-Mannose 6-phosphate <=> D-Mannose 1-phosphate (R01818, EC 5.4.2.8). Catalysed by phosphomannomutase: 127942263, 127948839, pmm1 (127952606), 127983523.
* D-Mannose 1-phosphate => GDP-mannose. GTP + D-Mannose 1-phosphate <=> Diphosphate + GDP-mannose (R00885, EC 2.7.7.13). Catalysed by mannose-1-phosphate guanylyltransferase: gmppab (127959688), 127964759, gmppb (127988289), 128015398, 128019669.
* Dihydropteroate => Dihydrofolate. ATP + Dihydropteroate + L-Glutamate <=> ADP + Orthophosphate + Dihydrofolate (R02237, EC 6.3.2.17). Catalysed by folylpolyglutamate synthase: 127938975, 127941444, fpgs (127985468).
* Dihydrofolate <=> Tetrahydrofolate. Tetrahydrofolate + NAD+ <=> Dihydrofolate + NADH + H+ (R00936, EC 1.5.1.3). Catalysed by dihydrofolate reductase: 127934705, dhfr (127958539), zgc:153031 (127977924), 128010474.
* Dihydrofolate <=> Tetrahydrofolate. Tetrahydrofolate + NADP+ <=> Dihydrofolate + NADPH + H+ (R00939, EC 1.5.1.3). Catalysed by dihydrofolate reductase: 127934705, dhfr, zgc:153031, 128010474.
* 2-Oxo-3-hydroxy-4-phosphobutanoate <=> O-Phospho-4-hydroxy-L-threonine. O-Phospho-4-hydroxy-L-threonine + 2-Oxoglutarate <=> 2-Oxo-3-hydroxy-4-phosphobutanoate + L-Glutamate (R05085, EC 2.6.1.52). Catalysed by phosphoserine aminotransferase: 127958004, 127990195.
* Pyridoxine phosphate => Pyridoxal phosphate. Pyridoxine phosphate + Oxygen <=> Hydrogen peroxide + Pyridoxal phosphate (R00278, EC 1.4.3.5). Catalysed by pyridoxamine 5'-phosphate oxidase: pnpo (127969016).
* Thiamin monophosphate => Thiamine. Thiamin monophosphate + H2O <=> Thiamine + Orthophosphate (R02135, EC 3.1.3.1). Catalysed by alkaline phosphatase: 127943058, 127943059, 127968530, 127987044, 127988060, 128022256, alp3 (128029097).
* Thiamine => Thiamin diphosphate. ATP + Thiamine <=> AMP + Thiamin diphosphate (R00619, EC 2.7.6.2). Catalysed by thiamine pyrophosphokinase: 127945887, tpk1 (128013146).
* L-Valine <=> 3-Methyl-2-oxobutanoic acid. L-Valine + 2-Oxoglutarate <=> 3-Methyl-2-oxobutanoic acid + L-Glutamate (R01214, EC 2.6.1.42). Catalysed by branched-chain amino acid aminotransferase: 127949023, 127953658, 127956780, 127974905.
* 3-Aminopropanal => beta-Alanine. 3-Aminopropanal + NAD+ + H2O <=> beta-Alanine + NADH + H+ (R00904, EC 1.2.1.3). Catalysed by aldehyde dehydrogenase (NAD+): 127941997, aldh16a1 (127949543), 127953696, 127957401, aldh3a1 (127972709), aldh3a2a (127972710), 127985641.
* 7,8-Dihydroneopterin 3'-triphosphate => 7,8-Dihydroneopterin. 7,8-Dihydroneopterin 3'-triphosphate + 3 H2O <=> 7,8-Dihydroneopterin + 3 Orthophosphate (R04620, EC 3.1.3.1). Catalysed by alkaline phosphatase: 127943058, 127943059, 127968530, 127987044, 127988060, 128022256, alp3.
* Phylloquinol => Vitamin K1 epoxide. Gla protein + Vitamin K1 epoxide + H2O <=> Gla protein precursor + Phylloquinol + CO2 + Oxygen (R05144, EC 4.1.1.90). Catalysed by vitamin K-dependent gamma-carboxylase: ggcx (128021367).
* Vitamin K1 epoxide => Phylloquinone. Phylloquinone + Oxidized dithiothreitol + H2O <=> Vitamin K1 epoxide + Dithiothreitol (R03511, EC 1.17.4.4). Catalysed by vitamin-K-epoxide reductase (warfarin-sensitive): 127958225, vkorc1 (127969284), 128014907.
* Phylloquinone => Phylloquinol. Phylloquinone + NADH + H+ <=> Phylloquinol + NAD+ (R03816, EC 1.6.5.2). Catalysed by NAD(P)H dehydrogenase (quinone): nqo1 (127961117), 127964511, 128019799.
* Heme => Heme O. Heme + H2O + trans,trans-Farnesyl diphosphate <=> Heme O + Diphosphate (R07411, EC 2.5.1.141). Catalysed by heme o synthase: cox10 (127969200), 128025463.
* Heme O => Heme A. Heme O + H2O + 2 Acceptor <=> Heme A + 2 Reduced acceptor (R07412, EC 1.17.99.9). Catalysed by heme a synthase: cox15 (127970654).
* GTP => 7,8-Dihydroneopterin 3'-triphosphate. GTP + H2O <=> 7,8-Dihydroneopterin 3'-triphosphate + Formate (R00424, EC 3.5.4.16). Catalysed by GTP cyclohydrolase IA: 127933419, 127969051, gch1 (127976455), gch2 (128025266).
* 7,8-Dihydroneopterin 3'-triphosphate => 6-Pyruvoyltetrahydropterin. 7,8-Dihydroneopterin 3'-triphosphate <=> 6-Pyruvoyltetrahydropterin + Triphosphate (R04286, EC 4.2.3.12). Catalysed by 6-pyruvoyltetrahydropterin/6-carboxytetrahydropterin synthase: pts (127969400), 128025740.
* 6-Pyruvoyltetrahydropterin => Tetrahydrobiopterin. Tetrahydrobiopterin + 2 NADP+ <=> 6-Pyruvoyltetrahydropterin + 2 NADPH + 2 H+ (R08208, EC 1.1.1.153). Catalysed by sepiapterin reductase: sprb (127964112), spra (127992831), 128018079.
* Menaquinol => 2,3-Epoxymenaquinone. 2,3-Epoxymenaquinone + Gla protein + H2O <=> Menaquinol + Gla protein precursor + CO2 + Oxygen (R09991, EC 4.1.1.90). Catalysed by vitamin K-dependent gamma-carboxylase: ggcx.
* 2,3-Epoxymenaquinone => Menaquinone. 2,3-Epoxymenaquinone + Dithiothreitol <=> Menaquinone + Oxidized dithiothreitol + H2O (R09992, EC 1.17.4.4). Catalysed by vitamin-K-epoxide reductase (warfarin-sensitive): 127958225, vkorc1, 128014907.
* Menaquinone => Menaquinol. Menaquinone + H+ + NADH <=> Menaquinol + NAD+ (R02964, EC 1.6.5.2). Catalysed by NAD(P)H dehydrogenase (quinone): nqo1, 127964511, 128019799.
* NAD+ => NADP+. ATP + NAD+ <=> ADP + NADP+ (R00104, EC 2.7.1.23). Catalysed by NAD+ kinase: nadk2 (127941620), 127951621, nadka (127963167), 127986260, 128031596.
* Dihydrofolate <=> Folate. Dihydrofolate + NAD+ <=> Folate + NADH + H+ (R02235, EC 1.5.1.3). Catalysed by dihydrofolate reductase: 127934705, dhfr, zgc:153031, 128010474.
* Folate => Tetrahydrofolate. Tetrahydrofolate + 2 NAD+ <=> Folate + 2 NADH + 2 H+ (R00937, EC 1.5.1.3). Catalysed by dihydrofolate reductase: 127934705, dhfr, zgc:153031, 128010474.
* Tetrahydrofolate <=> THF-L-glutamate. ATP + Tetrahydrofolate + L-Glutamate <=> ADP + Orthophosphate + THF-L-glutamate (R00942, EC 6.3.2.17). Catalysed by folylpolyglutamate synthase: 127938975, 127941444, fpgs.
* Folate => Tetrahydrofolate. Tetrahydrofolate + 2 NADP+ <=> Folate + 2 NADPH + 2 H+ (R00940, EC 1.5.1.3). Catalysed by dihydrofolate reductase: 127934705, dhfr, zgc:153031, 128010474.
* Dihydrofolate <=> Folate. Dihydrofolate + NADP+ <=> Folate + NADPH + H+ (R02236, EC 1.5.1.3). Catalysed by dihydrofolate reductase: 127934705, dhfr, zgc:153031, 128010474.
* Enzyme N6-(dihydrolipoyl)lysine <=> Enzyme N6-(lipoyl)lysine. Enzyme N6-(dihydrolipoyl)lysine + NAD+ <=> Enzyme N6-(lipoyl)lysine + NADH + H+ (R07618, EC 1.8.1.4). Catalysed by dihydrolipoyl dehydrogenase: 127947448, dldh (128014534).
* beta-Carotene => Retinal. beta-Carotene + Oxygen <=> 2 Retinal (R00032, EC 1.13.11.63). Catalysed by beta-carotene 15,15'-dioxygenase: bco1l (127962425), bco1 (127962426), 128016523.
* Pyridoxal <=> Pyridoxal phosphate. Pyridoxal phosphate + H2O <=> Pyridoxal + Orthophosphate (R00173, EC 3.1.3.74). Catalysed by pyridoxal phosphatase: 127965919, pdxp (128020862); pyridoxal phosphate phosphatase PHOSPHO2: phospho2 (127960278), 128015239.
* Pyridoxal <=> Pyridoxal phosphate. ATP + Pyridoxal <=> ADP + Pyridoxal phosphate (R00174, EC 2.7.1.35). Catalysed by pyridoxine kinase: pdxkb (127948656), 128018542, 128019495.
* L-Methionine => S-Adenosyl-L-methionine. Orthophosphate + Diphosphate + S-Adenosyl-L-methionine <=> ATP + L-Methionine + H2O (R00177, EC 2.5.1.6). Catalysed by S-adenosylmethionine synthetase: 127941653, mat2ab (127958003), mat2aa (127966171), 127970226, 127985659, 128021375, mat2al (128021449), 128026396.
* Nicotinate => Nicotinate D-ribonucleotide. Nicotinate D-ribonucleotide + Diphosphate + ADP + Orthophosphate <=> Nicotinate + 5-Phospho-alpha-D-ribose 1-diphosphate + ATP + H2O + H+ (R01724, EC 6.3.4.21). Catalysed by nicotinate phosphoribosyltransferase: naprt (127938998).
* Cob(I)alamin => Cobamide coenzyme. ATP + Cob(I)alamin <=> Triphosphate + Cobamide coenzyme (R01492, EC 2.5.1.17). Catalysed by cob(I)alamin adenosyltransferase: mmab.
* Pyridoxine <=> Pyridoxine phosphate. ATP + Pyridoxine <=> ADP + Pyridoxine phosphate (R01909, EC 2.7.1.35). Catalysed by pyridoxine kinase: pdxkb, 128018542, 128019495.
* Pyridoxine <=> Pyridoxine phosphate. Pyridoxine + Orthophosphate <=> Pyridoxine phosphate + H2O (R01911, EC 3.1.3.74). Catalysed by pyridoxal phosphatase: 127965919, pdxp; pyridoxal phosphate phosphatase PHOSPHO2: phospho2, 128015239.
* Retinol <=> Retinal. Retinol + NAD+ <=> Retinal + NADH + H+ (R02124, EC 1.1.1.105). Catalysed by all-trans-retinol dehydrogenase (NAD+): sdr16c5b (127961375), si:dkey-221h15.4 (127984303).
* 3-(4-Hydroxyphenyl)pyruvate => Homogentisate. 3-(4-Hydroxyphenyl)pyruvate + Oxygen <=> Homogentisate + CO2 (R02521, EC 1.13.11.27). Catalysed by 4-hydroxyphenylpyruvate dioxygenase: hpdb (127963538), hpda (128014900).
* L-Cysteine => [Enzyme]-S-sulfanylcysteine. [Enzyme]-cysteine + L-Cysteine <=> [Enzyme]-S-sulfanylcysteine + L-Alanine (R07460, EC 2.8.1.7). Catalysed by cysteine desulfurase: 127968431, 128022339.
* Retinol <=> Retinal. Retinol + NADP+ <=> Retinal + NADPH + H+ (R08379, EC 1.1.1.300). Catalysed by short-chain dehydrogenase/reductase 3: 127945187, 127967727, 128011309, 128022245; retinol dehydrogenase 12: 127945886, si:dkey-94e7.2 (127950760), si:ch211-107o10.3 (127962532), 127970104, crdhl (127974743), crdh (127978730), si:dkey-73n8.3 (128013144), zgc:112332 (128013145), 128013349, 128016980, 128026092.
* 7,8-Dihydrobiopterin => Tetrahydrobiopterin. Tetrahydrobiopterin + NADP+ <=> 7,8-Dihydrobiopterin + NADPH + H+ (R11765, EC 1.5.1.3). Catalysed by dihydrofolate reductase: 127934705, dhfr, zgc:153031, 128010474.
* THF-polyglutamate <=> THF-polyglutamate. ATP + THF-polyglutamate(n) + L-Glutamate <=> ADP + Orthophosphate + THF-polyglutamate(n+1) (R04241, EC 6.3.2.17). Catalysed by folylpolyglutamate synthase: 127938975, 127941444, fpgs.
* THF-polyglutamate => Tetrahydrofolate. THF-polyglutamate + (n-1) H2O <=> Tetrahydrofolate + (n-1) L-Glutamate (R04242, EC 3.4.19.9). Catalysed by gamma-glutamyl hydrolase: 127942866, ggh (127961202), 127963771, 127988165, 128017701, 128018295.

Name of this pathway: Biosynthesis of cofactors - Carassius gibelio (silver crucian carp)
KEGG pathway cgib01240
Class: Pathway map

Modules complete in this genome
* Ubiquinone biosynthesis, eukaryotes, 4-hydroxybenzoate + polyprenyl-PP => ubiquinone (M00128)
* Adenine ribonucleotide biosynthesis, IMP => ADP,ATP (M00049)
* Pyrimidine ribonucleotide biosynthesis, UMP => UDP/UTP,CDP/CTP (M00052)
* C1-unit interconversion, eukaryotes (M00141)
* Glutathione biosynthesis, glutamate => glutathione (M00118)
* Coenzyme A biosynthesis, pantothenate => CoA (M00120)
* Heme biosynthesis, animals and fungi, glycine => heme (M00868)
* Tetrahydrobiopterin biosynthesis, GTP => BH4 (M00842)
* Lipoic acid biosynthesis, eukaryotes, octanoyl-ACP => dihydrolipoyl-H (M00882)
* Lipoic acid biosynthesis, animals and bacteria, octanoyl-ACP => dihydrolipoyl-H => dihydrolipoyl-E2 (M00883)
* Molybdenum cofactor biosynthesis, GTP => molybdenum cofactor (M00880)
